1262825.0 (lanl/friendlyNets): Streptomycin biosynthesis
Organism: Clostridium sp. CAG:590
5 reactions and 7 genes.
The model file names no subsystems; reactions are grouped by the subsystem or pathway that their identifiers have in BiGG, VMH, KEGG or MetaCyc, so a group may be only a fragment of its pathway.

1. dTTP:alpha-D-glucose-1-phosphate thymidylyltransferase (rxn01675_c0), EC 2.7.7.24
   Glucose-1-phosphate + TTP => PPi + dTDPglucose  (cytosol)
   Genes: CCX86919.1

2. dTDPglucose 4,6-hydro-lyase (rxn01997_c0), EC 4.2.1.46
   dTDPglucose => H2O + dTDP-4-oxo-6-deoxy-D-glucose  (cytosol)
   Genes: CCX89037.1 or CCX86921.1 or CCX89614.1

3. dTDP-4-dehydro-6-deoxy-D-glucose 3,5-epimerase (rxn02000_c0), EC 5.1.3.13
   dTDP-4-oxo-6-deoxy-D-glucose <=> dTDP-4-oxo-L-rhamnose  (cytosol)
   Genes: CCX86926.1

4. dTDP-6-deoxy-L-mannose:NADP+ 4-oxidoreductase (rxn02003_c0), EC 1.1.1.133
   dTDP-rhamnose + NADP <=> NADPH + H+ + dTDP-4-oxo-L-rhamnose  (cytosol)
   Genes: CCX86925.1

5. ATP:D-glucose 6-phosphotransferase (rxn00216_c0), EC 2.7.1.1, 2.7.1.2
   ATP + D-Glucose => ADP + H+ + D-glucose-6-phosphate  (cytosol)
   Genes: CCX86260.1